479437.5 (emmamglass/PATHGENN): Valine, leucine and isoleucine biosynthesis
Organism: Eggerthella lenta DSM 2243
17 reactions and 11 genes.
The model file names no subsystems; reactions are grouped by the subsystem or pathway that their identifiers have in BiGG, VMH, KEGG or MetaCyc, so a group may be only a fragment of its pathway.
Gene identifiers with a prefix, such as ele:Elen_1876, appear to be sequence matches in KEGG and can belong to other species.

1. (S)-2-acetolactate pyruvate-lyase (carboxylating) (rxn30334_c), EC 2.2.1.6, 4.1.3.18
   2 Pyruvate + H+ → CO2 + (2S)-2-hydroxy-2-methyl-3-oxobutanoate  (cytosol)
   Genes: ele:Elen_1876 or ele:Elen_1877

2. (R)-2,3-Dihydroxy-3-methylbutanoate:NADP+ oxidoreductase (isomerizing) (rxn35351_c), EC 1.1.1.86
   NADPH + H+ + (2S)-2-hydroxy-2-methyl-3-oxobutanoate ⇌ NADP + (2R)-2,3-dihydroxy-3-methylbutanoate  (cytosol)
   Genes: ele:Elen_1875

3. (R)-2,3-Dihydroxy-3-methylbutanoate hydro-lyase (rxn35527_c), EC 4.2.1.9
   (2R)-2,3-dihydroxy-3-methylbutanoate → 3-Methyl-2-oxobutanoate + H2O  (cytosol)
   Genes: ele:Elen_1878

4. Valine--Pyruvate Aminotransferase (rxn29946_c), EC 2.6.1.66
   L-Valine + Pyruvate ⇌ L-Alanine + 3-Methyl-2-oxobutanoate  (cytosol)
   Genes: ele:Elen_1468

5. 2-Isopropylmalate Synthase (rxn30151_c), EC 2.3.3.13, 4.1.3.12
   H2O + Acetyl-CoA + 3-Methyl-2-oxobutanoate → CoA + H+ + 2-Isopropylmalate  (cytosol)
   Genes: ele:Elen_1866 or bhu:bhn_I2110 or ele:Elen_0380

6. Isopropylmalate Isomerase (rxn27543_c), EC 4.2.1.33
   2-Isopropylmalate ⇌ 2-Isopropylmaleate + H2O  (cytosol)
   Genes: ele:Elen_0583 or ele:Elen_0584

7. Isopropylmalate Isomerase (rxn33015_c), EC 4.2.1.33
   3-Isopropylmalate ⇌ H2O + 2-Isopropylmaleate  (cytosol)
   Genes: ele:Elen_0583 or ele:Elen_0584

8. (S)-2-Acetolactate methylmutase (rxn32500_c), EC 1.1.1.86, 5.4.99.3
   (2S)-2-hydroxy-2-methyl-3-oxobutanoate ⇌ 2-Oxo-3-hydroxyisovalerate  (cytosol)
   Genes: ele:Elen_1875

9. (R)-2,3-Dihydroxy-3-methylbutanoate:NADP+ oxidoreductase (rxn31783_c), EC 1.1.1.86
   NADP + 2,3-Dihydroxy-isovalerate ⇌ NADPH + H+ + 2-Oxo-3-hydroxyisovalerate  (cytosol)
   Genes: ele:Elen_1875

10. (R)-2-Methylmalate Hydro-Lyase (rxn32196_c), EC 4.2.1.35
   D-Citramalate ⇌ H2O + Citraconate  (cytosol)
   Genes: ele:Elen_0583 or ele:Elen_0584

11. 2-methylmaleate hydratase (rxn33387_c)
   Citraconate + H2O ⇌ D-erythro-3-Methylmalate  (cytosol)
   Genes: ele:Elen_0583 or ele:Elen_0584

12. (2R,3S)-3-methylmalate:NAD+ oxidoreductase (rxn32091_c), EC 1.1.1.85
   NAD + D-erythro-3-Methylmalate → NADH + CO2 + 2-Oxobutyrate  (cytosol)
   Genes: ele:Elen_0585

13. Acetolactate Synthase (rxn27667_c), EC 2.2.1.6
   Pyruvate + H+ + 2-Oxobutyrate ⇌ CO2 + 2-Aceto-2-hydroxybutanoate  (cytosol)
   Genes: ele:Elen_1876 or ele:Elen_1877

14. (S)-2-Aceto-2-hydroxybutanoate:NADP+ oxidoreductase (isomerizing) (rxn32798_c), EC 1.1.1.86, 5.4.99.3
   2-Aceto-2-hydroxybutanoate ⇌ (R)-3-Hydroxy-3-methyl-2-oxopentanoate  (cytosol)
   Genes: ele:Elen_1875

15. (R)-2,3-Dihydroxy-3-methylpentanoate:NADP+ oxidoreductase (rxn31982_c), EC 1.1.1.86
   NADP + 2,3-Dihydroxy-3-methylvalerate ⇌ NADPH + H+ + (R)-3-Hydroxy-3-methyl-2-oxopentanoate  (cytosol)
   Genes: ele:Elen_1875

16. Dihydroxy-Acid Dehydratase (rxn27818_c), EC 4.2.1.9
   2,3-Dihydroxy-3-methylvalerate → 3MOP + H2O  (cytosol)
   Genes: ele:Elen_1878

17. (2R,3S)-3-isopropylmalate:NAD+ oxidoreductase (rxn37956_c), EC 1.1.1.85
   NAD + 3-Isopropylmalate ⇌ 2-isopropyl-3-oxosuccinate + NADH + H+  (cytosol)
   Genes: ele:Elen_0585

Genes: ele:Elen_1876, ele:Elen_1877, ele:Elen_0583, ele:Elen_0584, ele:Elen_1878, ele:Elen_1468, ele:Elen_1866, bhu:bhn_I2110, ele:Elen_0380, ele:Elen_1875, ele:Elen_0585